Biotin metabolism in Escherichia coli P0299917 4
Subsystem of AGORA2 Escherichia coli P0299917 4, a genome-scale metabolic model of Escherichia coli P0299917 4, version 2.01. It holds 17 reactions and 9 genes.

1. 8-amino-7-oxononanoate synthase, EC 2.3.1.47
   L-alanine + proton + Pimeloyl-CoA <=> 8-Amino-7-oxononanoate + Carbon dioxide + Coenzyme A  (cytosol)

2. adenosylmethionine-8-amino-7-oxononanoate transaminase, EC 2.6.1.62
   8-Amino-7-oxononanoate + S-Adenosyl-L-methionine <=> S-Adenosyl-4-methylthio-2-oxobutanoate + 7,8-Diaminononanoate  (cytosol)
   Genes: 1116050.3.840.peg

3. dethiobiotin synthase, EC 6.3.3.3
   ATP + Carbon dioxide + 7,8-Diaminononanoate => ADP + Dethiobiotin + 3 proton + hydrogenphosphate  (cytosol)
   Genes: 1116050.3.1816.peg or 1116050.3.844.peg

4. Biotin synthase, EC 2.8.1.6
   S-Adenosyl-L-methionine + Dethiobiotin + Sulfur => Biotin + 5-Deoxyadenosine + proton + L-methionine  (cytosol)
   Genes: 1116050.3.841.peg

5. Biotin sulfoxide reductase, EC 1.-.-.-
   d-biotin d-sulfoxide + proton + Nicotinamide adenine dinucleotide - reduced => Biotin + Water + Nicotinamide adenine dinucleotide  (cytosol)
   Genes: ECP02999174_RS20340

6. Biotin sulfoxide reductase, EC 1.-.-.-
   d-biotin d-sulfoxide + proton + Nicotinamide adenine dinucleotide phosphate - reduced => Biotin + Water + Nicotinamide adenine dinucleotide phosphate  (cytosol)
   Genes: ECP02999174_RS20340

7. biotin-carboxyl-carrier-protein:carbon-dioxide ligase (ADP-forming)
   Holocarboxylase (biotin covalent bound to Lys residue of apoC) + ATP + Bicarbonate => ADP + Carboxybiotin-carboxyl-carrier protein + proton + hydrogenphosphate  (cytosol)
   Genes: ECP02999174_RS18685 and ECP02999174_RS22760 and unknown gene and ECP02999174_RS18690

8. Malonyl-CoA methyltransferase BioC, EC 2.1.1.197
   S-Adenosyl-L-methionine + Malonyl-CoA => S-Adenosyl-L-homocysteine + Malonyl-CoA methyl ester  (cytosol)

9. Malonyl-CoA condensation catalyzed by FabH
   proton + Malonyl-[acyl-carrier protein] + Malonyl-CoA methyl ester => 3-ketoglutaryl-ACP methyl ester + Carbon dioxide + Coenzyme A  (cytosol)

10. 3-ketoacyl-ACP-reductase (FabG)
   3-ketoglutaryl-ACP methyl ester + proton + Nicotinamide adenine dinucleotide phosphate - reduced => 3-hydroxyglutaryl-ACP methyl ester + Nicotinamide adenine dinucleotide phosphate  (cytosol)

11. 3-hydroxyacyl-ACP-dehydratase (FabZ)
   3-hydroxyglutaryl-ACP methyl ester => Enoylglutaryl-ACP methyl ester + Water  (cytosol)

12. Enoyl-ACP-reductase (FabI)
   Enoylglutaryl-ACP methyl ester + proton + Nicotinamide adenine dinucleotide phosphate - reduced => Glutaryl-ACP methyl ester + Nicotinamide adenine dinucleotide phosphate  (cytosol)

13. Glutaryl-ACP condensation catalyzed by FabB or FabF
   Glutaryl-ACP methyl ester + proton + Malonyl-[acyl-carrier protein] => 3-ketopimeloyl-ACP methyl ester + acyl carrier protein + Carbon dioxide  (cytosol)

14. 3-ketoacyl-ACP-reductase (FabG)
   3-ketopimeloyl-ACP methyl ester + proton + Nicotinamide adenine dinucleotide phosphate - reduced => 3-hydroxypimeloyl-ACP methyl ester + Nicotinamide adenine dinucleotide phosphate  (cytosol)

15. 3-hydroxyacyl-ACP-dehydratase (FabZ)
   3-hydroxypimeloyl-ACP methyl ester => Enoylpimeloyl-ACP methyl ester + Water  (cytosol)

16. Enoyl-ACP-reductase (FabI)
   Enoylpimeloyl-ACP methyl ester + proton + Nicotinamide adenine dinucleotide phosphate - reduced => Nicotinamide adenine dinucleotide phosphate + Pimeloyl-ACP methyl ester  (cytosol)

17. Cleavage of ester from pimeloyl-ACP methyl ester (BioH), EC 3.1.1.85
   Water + Pimeloyl-ACP methyl ester => proton + methanol + Pimeloyl-ACP  (cytosol)
   Genes: 1116050.3.3836_4.peg

Genes: 1116050.3.840.peg, ECP02999174_RS20340, ECP02999174_RS18685, ECP02999174_RS22760, ECP02999174_RS18690, 1116050.3.841.peg, 1116050.3.1816.peg, 1116050.3.844.peg, 1116050.3.3836_4.peg